A KEGG organism pathway
Organism: Yersinia pestis CO92 (biovar Orientalis) (Prokaryotes > Bacteria > Enterobacteria > Yersinia) (part 7 of 9)
The steps and any description are KEGG's general ones. This genome's genes are matched to them by orthology.

## Further reactions
- Methylglyoxal <=> Hydroxyacetone. Methylglyoxal + NADPH + H+ <=> Hydroxyacetone + NADP+ (R02528, EC 1.1.1.-). Catalysed by NADP-dependent alcohol dehydrogenase: YPO0678.
- Phosphoenolpyruvate <=> Pyruvate. Nucleoside triphosphate + Pyruvate <=> NDP + Phosphoenolpyruvate (R02320, EC 2.7.1.40). Catalysed by pyruvate kinase: pykA, pykF.
- Oxaloacetate <=> L-Aspartate. L-Aspartate + H2O + Oxygen <=> Oxaloacetate + Ammonia + Hydrogen peroxide (R00357, EC 1.4.3.16). Catalysed by L-aspartate oxidase: nadB.
- 2-Oxoglutarate <=> Succinyl-CoA. 2-Oxoglutarate + CoA + NAD+ <=> Succinyl-CoA + CO2 + NADH + H+ (R08549, EC 1.2.1.105). Catalysed by 2-oxoglutarate dehydrogenase E1 component: sucA; dihydrolipoyl dehydrogenase: lpd, YPO3917; 2-oxoglutarate dehydrogenase E2 component (dihydrolipoamide succinyltransferase): sucB.
- D-Glutamate <=> D-Glutamine. D-Glutamine + H2O <=> D-Glutamate + Ammonia (R01579, EC 3.5.1.2). Catalysed by glutaminase: YPO0949, YPO1939.
- L-Glutamine <=> D-Glutamine (R00579, EC 5.1.1.10). Catalysed by amino-acid racemase: YPO2758; amino-acid racemase: YPO1687.
- (3S)-Citramalyl-CoA <=> Itaconyl-CoA. (3S)-Citramalyl-CoA <=> Itaconyl-CoA + H2O (R02491, EC 4.2.1.56). Catalysed by itaconyl-CoA hydratase: YPO1927.
- Long-chain acyl-[acyl-carrier protein] <=> 5'-Methylthioadenosine. Acyl-[acyl-carrier protein] + S-Adenosyl-L-methionine <=> Acyl-carrier protein + 5'-Methylthioadenosine + N-Acyl-L-homoserine lactone (R08940, EC 2.3.1.184). Catalysed by acyl homoserine lactone synthase: yspI (YPO0984), ypeI (YPO2456).
- Succinate semialdehyde <=> 2,4-Dihydroxyhept-2-enedioate. Succinate semialdehyde + Pyruvate <=> 2,4-Dihydroxyhept-2-enedioate (R01647, EC 4.1.2.52). Catalysed by 4-hydroxy-2-oxoheptanedioate aldolase: hpaI (YPO1767).
- 2-Methylprop-2-enoyl-CoA <=> (S)-3-Hydroxyisobutyryl-CoA. 2-Methylprop-2-enoyl-CoA + H2O <=> (S)-3-Hydroxyisobutyryl-CoA (R04224, EC 4.2.1.17). Catalysed by 3-hydroxyacyl-CoA dehydrogenase / enoyl-CoA hydratase / 3-hydroxybutyryl-CoA epimerase: faoA; 3-hydroxyacyl-CoA dehydrogenase / enoyl-CoA hydratase / 3-hydroxybutyryl-CoA epimerase / enoyl-CoA isomerase: fadB.
- (S)-Methylmalonate semialdehyde <=> Propanoyl-CoA. (S)-Methylmalonate semialdehyde + CoA + NAD+ <=> Propanoyl-CoA + CO2 + NADH + H+ (R00935, EC 1.2.1.27). Catalysed by malonate-semialdehyde dehydrogenase (acetylating) / methylmalonate-semialdehyde dehydrogenase: YPO2577.
- (9Z,12Z,15Z)-Octadecatrienoic acid <=> Phosphatidylcholine. Phosphatidylcholine + H2O <=> 1-Acyl-sn-glycero-3-phosphocholine + (9Z,12Z,15Z)-Octadecatrienoic acid (R07859, EC 3.1.1.4). Catalysed by phospholipase A1/A2: pldA (YPO3834).
- (9Z,12Z,15Z)-Octadecatrienoic acid <=> Phosphatidylcholine. Phosphatidylcholine + H2O <=> 2-Acyl-sn-glycero-3-phosphocholine + (9Z,12Z,15Z)-Octadecatrienoic acid (R07860, EC 3.1.1.32). Catalysed by phospholipase A1/A2: pldA.
- D-Phenylalanine <=> Phenylpyruvate. D-Phenylalanine + H2O + Quinone <=> Phenylpyruvate + Ammonia + Hydroquinone (R01374, EC 1.4.5.1). Catalysed by D-amino-acid dehydrogenase: dadA (YPO2147).
- L-Phenylalanine <=> 2-Phenylacetamide. L-Phenylalanine + Oxygen <=> 2-Phenylacetamide + CO2 (R00698, EC 1.11.1.21). Catalysed by catalase-peroxidase: katY (YPO3319).
- L-Phenylalanine <=> Phenethylamine. L-Phenylalanine <=> Phenethylamine + CO2 (R00699, EC 4.1.1.28). Catalysed by aromatic-L-amino-acid/L-tryptophan decarboxylase: YPO1193.
- 4-Hydroxyphenylacetate <=> 3,4-Dihydroxyphenylacetate. 4-Hydroxyphenylacetate + Oxygen + NADH + H+ <=> 3,4-Dihydroxyphenylacetate + NAD+ + H2O (R02698, EC 1.14.14.9). Catalysed by 4-hydroxyphenylacetate 3-monooxygenase: hpaB (YPO1769); flavin reductase (NADH): hpaC.
- Mandelonitrile <=> Prunasin. Prunasin + H2O <=> Mandelonitrile + D-Glucose (R02558, EC 3.2.1.21). Catalysed by beta-glucosidase: YPO0616, bglB (YPO2803).
- Prunasin <=> Amygdalin. Prunasin + D-Glucose <=> Amygdalin + H2O (R02985, EC 3.2.1.21). Catalysed by beta-glucosidase: YPO0616, bglB.
- Quercetin <=> Isoquercitrin. Isoquercitrin + H2O <=> Quercetin + beta-D-Glucose (R13065, EC 3.2.1.21). Catalysed by beta-glucosidase: YPO0616, bglB.
- 4-Coumaryl alcohol <=> p-Hydroxyphenyl lignin (R04007, EC 1.11.1.21). Catalysed by catalase-peroxidase: katY.
- Coniferyl alcohol <=> Guaiacyl lignin (R02596, EC 1.11.1.21). Catalysed by catalase-peroxidase: katY.
- Sinapyl alcohol <=> Syringyl lignin (R03919, EC 1.11.1.21). Catalysed by catalase-peroxidase: katY.
- Itaconate <=> Itaconyl-CoA. ATP + Itaconate + CoA <=> ADP + Orthophosphate + Itaconyl-CoA (R02404, EC 6.2.1.5). Catalysed by succinyl-CoA synthetase alpha subunit: sucD; succinyl-CoA synthetase beta subunit: b0728.
- Itaconate <=> Itaconyl-CoA. Succinyl-CoA + Itaconate <=> Succinate + Itaconyl-CoA (R02407, EC 2.8.3.-). Catalysed by itaconate CoA-transferase: YPO1926.
- Glycerone phosphate <=> Methylglyoxal. Glycerone phosphate <=> Methylglyoxal + Orthophosphate (R01016, EC 4.2.3.3). Catalysed by methylglyoxal synthase: mgsA (YPO1441).
- 2-Deoxy-5-keto-D-gluconic acid 6-phosphate <=> 2-Deoxy-5-keto-D-gluconic acid. 2-Deoxy-5-keto-D-gluconic acid + ATP <=> 2-Deoxy-5-keto-D-gluconic acid 6-phosphate + ADP (R05661, EC 2.7.1.92). Catalysed by 5-dehydro-2-deoxygluconokinase: YPO2585.
- D-Ribulose 5-phosphate <=> D-Ribulose. ATP + D-Ribulose <=> ADP + D-Ribulose 5-phosphate (R01526, EC 2.7.1.16, 2.7.1.47). Catalysed by L-ribulokinase: araB (YPO2254); D-ribulokinase: YPO3637.
- GTP <=> GMP. GTP + H2O <=> GMP + Diphosphate (R00426, EC 3.6.1.9). Catalysed by nucleoside triphosphate diphosphatase: YPO3378.
- GTP <=> Guanosine 3'-diphosphate 5'-triphosphate. ATP + GTP <=> AMP + Guanosine 3'-diphosphate 5'-triphosphate (R00429, EC 2.7.6.5). Catalysed by GTP pyrophosphokinase: relA (YPO3380); GTP diphosphokinase / guanosine-3',5'-bis(diphosphate) 3'-diphosphatase: spoT (YPO0038).
- Guanosine 3'-diphosphate 5'-triphosphate <=> Guanosine 3',5'-bis(diphosphate). Guanosine 3'-diphosphate 5'-triphosphate + H2O <=> Guanosine 3',5'-bis(diphosphate) + Orthophosphate (R03409, EC 3.6.1.11, 3.6.1.40). Catalysed by exopolyphosphatase / guanosine-5'-triphosphate,3'-diphosphate pyrophosphatase: ppx (YPO2837).
- Guanosine 3',5'-bis(diphosphate) <=> GDP. Guanosine 3',5'-bis(diphosphate) + H2O <=> GDP + Diphosphate (R00336, EC 3.1.7.2). Catalysed by GTP diphosphokinase / guanosine-3',5'-bis(diphosphate) 3'-diphosphatase: spoT.
- GDP <=> GTP. GTP + Pyruvate <=> GDP + Phosphoenolpyruvate (R00430, EC 2.7.1.40). Catalysed by pyruvate kinase: pykA, pykF.
- GTP <=> 3',5'-Cyclic GMP. GTP <=> 3',5'-Cyclic GMP + Diphosphate (R00434, EC 4.6.1.1). Catalysed by adenylate cyclase, class 1: cya (YPO3848); adenylate cyclase, class 2: cyaB (YPO1178).
- 3',5'-Cyclic GMP <=> GMP. 3',5'-Cyclic GMP + H2O <=> GMP (R01234, EC 3.1.4.17). Catalysed by 3',5'-cyclic-nucleotide phosphodiesterase: YPO2696.
- GMP <=> Guanosine. ATP + Guanosine <=> ADP + GMP (R01228, EC 2.7.1.73). Catalysed by inosine kinase: gsk (YPO3095).
- Guanine <=> GMP. GMP + Diphosphate <=> Guanine + 5-Phospho-alpha-D-ribose 1-diphosphate (R01229, EC 2.4.2.22, 2.4.2.8). Catalysed by hypoxanthine phosphoribosyltransferase: b0125 (YPO3408); xanthine phosphoribosyltransferase: gpp (YPO3225).
- Xanthine <=> Xanthosine 5'-phosphate. Xanthosine 5'-phosphate + Diphosphate <=> Xanthine + 5-Phospho-alpha-D-ribose 1-diphosphate (R02142, EC 2.4.2.22, 2.4.2.8). Catalysed by hypoxanthine phosphoribosyltransferase: b0125; xanthine phosphoribosyltransferase: gpp.
- Xanthosine 5'-phosphate <=> Xanthosine. Xanthosine 5'-phosphate + H2O <=> Xanthosine + Orthophosphate (R02719, EC 3.1.3.5). Catalysed by 5'-nucleotidase: nagD; 5'/3'-nucleotidase: surE.
- Xanthosine <=> Xanthine. Xanthosine + Orthophosphate <=> Xanthine + alpha-D-Ribose 1-phosphate (R02297, EC 2.4.2.1). Catalysed by purine-nucleoside phosphorylase: pndA; purine-nucleoside phosphorylase: b4384; purine/pyrimidine-nucleoside phosphorylase: YPO3213.
- dGTP <=> dGMP. dGTP + H2O <=> dGMP + Diphosphate (R01855, EC 3.6.1.-). Catalysed by XTP/dITP diphosphohydrolase: YPO0945.
- dGTP <=> Deoxyguanosine. dGTP + H2O <=> Deoxyguanosine + Triphosphate (R01856, EC 3.1.5.1). Catalysed by dGTPase: dgt (YPO3383).
- Deoxyguanosine <=> dGMP. dGMP + H2O <=> Deoxyguanosine + Orthophosphate (R01968, EC 3.1.3.5, 3.1.3.89). Catalysed by 5'-nucleotidase: nagD; 5'/3'-nucleotidase: surE; 5'-deoxynucleotidase: YPO2559.
- Deoxyguanosine <=> Guanine. Deoxyguanosine + Orthophosphate <=> Guanine + 2-Deoxy-D-ribose 1-phosphate (R01969, EC 2.4.2.1). Catalysed by purine-nucleoside phosphorylase: pndA; purine-nucleoside phosphorylase: b4384.
- GTP <=> dGTP. GTP + Formate <=> dGTP + CO2 + H2O (R11633, EC 1.1.98.6). Catalysed by ribonucleoside-triphosphate reductase (formate): nrdD (YPO3454).
- Dihydrofolate <=> Folate. Dihydrofolate + NAD+ <=> Folate + NADH + H+ (R02235, EC 1.5.1.3). Catalysed by dihydrofolate reductase: folA.
- Folate <=> Tetrahydrofolate. Tetrahydrofolate + 2 NAD+ <=> Folate + 2 NADH + 2 H+ (R00937, EC 1.5.1.3). Catalysed by dihydrofolate reductase: folA.
- Folinic acid <=> 5,10-Methenyltetrahydrofolate. ATP + Folinic acid + H+ <=> ADP + Orthophosphate + 5,10-Methenyltetrahydrofolate (R02301, EC 6.3.3.2). Catalysed by 5-formyltetrahydrofolate cyclo-ligase: YPO0913.
- Tetrahydrofolate <=> 10-Formyltetrahydrofolate. L-Methionyl-tRNA + 10-Formyltetrahydrofolate <=> Tetrahydrofolate + N-Formylmethionyl-tRNA (R03940, EC 2.1.2.9). Catalysed by methionyl-tRNA formyltransferase: fmt (YPO0241).
- Tetrahydrofolate <=> 5,10-Methenyltetrahydrofolate. 5'-Phosphoribosylglycinamide + 5,10-Methenyltetrahydrofolate + H2O <=> 5'-Phosphoribosyl-N-formylglycinamide + Tetrahydrofolate (R04326, EC 2.1.2.2). Catalysed by phosphoribosylglycinamide formyltransferase 1: purN.
- Folate <=> Tetrahydrofolate. Tetrahydrofolate + 2 NADP+ <=> Folate + 2 NADPH + 2 H+ (R00940, EC 1.5.1.3). Catalysed by dihydrofolate reductase: folA.
- Dihydrofolate <=> Folate. Dihydrofolate + NADP+ <=> Folate + NADPH + H+ (R02236, EC 1.5.1.3). Catalysed by dihydrofolate reductase: folA.
- Thiosulfate <=> Sulfite. Thiosulfate + Cyanide ion <=> Sulfite + Thiocyanate (R01931, EC 2.8.1.1). Catalysed by thiosulfate/3-mercaptopyruvate sulfurtransferase: YPO1194; thiosulfate sulfurtransferase: YPO0122.
- P1,P4-Bis(5'-adenosyl)tetraphosphate <=> ADP. P1,P4-Bis(5'-adenosyl)tetraphosphate + H2O <=> 2 ADP (R00125, EC 3.6.1.41). Catalysed by bis(5'-nucleosyl)-tetraphosphatase (symmetrical): apaH (YPO0490).
- AMP <=> Adenine. AMP + H2O <=> Adenine + D-Ribose 5-phosphate (R00182, EC 3.2.2.4). Catalysed by AMP nucleosidase: amn (YPO2288); pyrimidine/purine-5'-nucleotide nucleosidase: YPO1033.
- Adenosine <=> Adenine. Adenosine + Orthophosphate <=> Adenine + alpha-D-Ribose 1-phosphate (R01561, EC 2.4.2.1). Catalysed by purine-nucleoside phosphorylase: pndA; purine-nucleoside phosphorylase: b4384; purine-nucleoside/S-methyl-5'-thioadenosine phosphorylase / adenosine deaminase: YPO3276; purine/pyrimidine-nucleoside phosphorylase: YPO3213.
- AMP <=> Adenine. AMP + Diphosphate <=> Adenine + 5-Phospho-alpha-D-ribose 1-diphosphate (R00190, EC 2.4.2.7). Catalysed by adenine phosphoribosyltransferase: apt (YPO3123), YPO4019.
- ATP <=> AMP. ATP + H2O <=> AMP + Diphosphate (R00087, EC 3.6.1.9). Catalysed by nucleoside triphosphate diphosphatase: YPO3378.
- ATP <=> 3',5'-Cyclic AMP. ATP <=> 3',5'-Cyclic AMP + Diphosphate (R00089, EC 4.6.1.1). Catalysed by adenylate cyclase, class 1: cya; adenylate cyclase, class 2: cyaB.
- 3',5'-Cyclic AMP <=> AMP. 3',5'-Cyclic AMP + H2O <=> AMP (R00191, EC 3.1.4.17, 3.1.4.53). Catalysed by 3',5'-cyclic-nucleotide phosphodiesterase: YPO2696; 3',5'-cyclic-AMP phosphodiesterase: icc (YPO0666).
- dATP <=> dADP. dATP + Pyruvate <=> dADP + Phosphoenolpyruvate (R01138, EC 2.7.1.40). Catalysed by pyruvate kinase: pykA, pykF.
- dADP <=> dAMP. ATP + dAMP <=> ADP + dADP (R01547, EC 2.7.4.3). Catalysed by adenylate kinase: adk.
- dAMP <=> Deoxyadenosine. dAMP + H2O <=> Deoxyadenosine + Orthophosphate (R02088, EC 3.1.3.5, 3.1.3.89). Catalysed by 5'-nucleotidase: nagD; 5'/3'-nucleotidase: surE; 5'-deoxynucleotidase: YPO2559.
- Deoxyadenosine <=> Adenine. Deoxyadenosine + Orthophosphate <=> Adenine + 2-Deoxy-D-ribose 1-phosphate (R02557, EC 2.4.2.1). Catalysed by purine-nucleoside phosphorylase: pndA; purine-nucleoside phosphorylase: b4384.
- ATP <=> dATP. ATP + Formate <=> dATP + CO2 + H2O (R11634, EC 1.1.98.6). Catalysed by ribonucleoside-triphosphate reductase (formate): nrdD.
- Methanesulfonic acid <=> Sulfite. Methanesulfonic acid + Reduced FMN + Oxygen <=> FMN + Sulfite + H2O + Formaldehyde (R10206, EC 1.14.14.34, 1.14.14.5). Catalysed by FMN reductase: ssuE (YPO3623); alkanesulfonate monooxygenase: ssuD (YPO3625).
- Dimethyl sulfide <=> Dimethyl sulfoxide. Dimethyl sulfide + Menaquinone + H2O <=> Dimethyl sulfoxide + Menaquinol (R09501, EC 1.8.5.3). Catalysed by anaerobic dimethyl sulfoxide reductase subunit A: dmsA (YPO2965), dmsA (YPO3325); anaerobic dimethyl sulfoxide reductase subunit B: dmsB (YPO2966), dmsB (YPO3324); anaerobic dimethyl sulfoxide reductase subunit C: dmsC (YPO2967), dmsC (YPO3323).
- L-Methionine <=> L-Methionine S-oxide. L-Methionine + Thioredoxin disulfide + H2O <=> L-Methionine S-oxide + Thioredoxin (R02025, EC 1.8.4.14). Catalysed by L-methionine (R)-S-oxide reductase: YPO1703.
- Cob(I)yrinate a,c diamide <=> Adenosyl cobyrinate a,c diamide. Cob(I)yrinate a,c diamide + ATP <=> Adenosyl cobyrinate a,c diamide + Triphosphate (R05220, EC 2.5.1.17). Catalysed by cob(I)alamin adenosyltransferase: btuR.
- 1-(5'-Phosphoribosyl)-5-amino-4-imidazolecarboxamide <=> 5-Amino-4-imidazolecarboxyamide. 1-(5'-Phosphoribosyl)-5-amino-4-imidazolecarboxamide + Diphosphate <=> 5-Amino-4-imidazolecarboxyamide + 5-Phospho-alpha-D-ribose 1-diphosphate (R04378, EC 2.4.2.7). Catalysed by adenine phosphoribosyltransferase: apt, YPO4019.
- IMP <=> Inosine. ATP + Inosine <=> ADP + IMP (R01131, EC 2.7.1.73). Catalysed by inosine kinase: gsk.
- Hypoxanthine <=> Deoxyinosine. Deoxyinosine + Orthophosphate <=> Hypoxanthine + 2-Deoxy-D-ribose 1-phosphate (R02748, EC 2.4.2.1). Catalysed by purine-nucleoside phosphorylase: pndA; purine-nucleoside phosphorylase: b4384.
- IMP <=> Hypoxanthine. IMP + Diphosphate <=> Hypoxanthine + 5-Phospho-alpha-D-ribose 1-diphosphate (R01132, EC 2.4.2.8). Catalysed by hypoxanthine phosphoribosyltransferase: b0125.
- IMP <=> GMP. IMP + Ammonia + NADP+ <=> GMP + NADPH + H+ (R01134, EC 1.7.1.7). Catalysed by GMP reductase: guaC (YPO3428).
- Dimethylallyl diphosphate <=> tRNA containing 6-isopentenyladenosine. Dimethylallyl diphosphate + tRNA adenine <=> Diphosphate + tRNA containing 6-isopentenyladenosine (R01122, EC 2.5.1.75). Catalysed by tRNA dimethylallyltransferase: b4171 (YPO0372).
- 3-Methyl-2-oxobutanoic acid <=> L-Valine. L-Valine + Pyruvate <=> 3-Methyl-2-oxobutanoic acid + L-Alanine (R01215, EC 2.6.1.66). Catalysed by valine--pyruvate aminotransferase: avtA (YPO4082); alanine-synthesizing transaminase: aat.
- 2-Oxobutanoate <=> Propanoyl-CoA. 2-Oxobutanoate + CoA <=> Propanoyl-CoA + Formate (R06987, EC 2.3.1.54). Catalysed by formate C-acetyltransferase: pfl.
- alpha-D-Glucose <=> D-Fructose (R00878, EC 5.3.1.5). Catalysed by xylose isomerase: xylA (YPO4038).
- D-Fructose <=> D-Fructose 6-phosphate. ATP + D-Fructose <=> ADP + D-Fructose 6-phosphate (R00760, EC 2.7.1.4). Catalysed by fructokinase: YPO3211.
- D-Fructose 1-phosphate <=> Glycerone phosphate. D-Fructose 1-phosphate <=> Glycerone phosphate + D-Glyceraldehyde (R02568, EC 4.1.2.13). Catalysed by fructose-bisphosphate aldolase, class II: fba, YPO3960.
- D-Fructose 1-phosphate <=> D-Fructose 1,6-bisphosphate. ATP + D-Fructose 1-phosphate <=> ADP + D-Fructose 1,6-bisphosphate (R13203, EC 2.7.1.56). Catalysed by 1-phosphofructokinase: fpk (YPO1299).
- D-Mannose <=> D-Mannose 6-phosphate. Protein N(pi)-phospho-L-histidine + D-Mannose <=> Protein histidine + D-Mannose 6-phosphate (R02630, EC 2.7.1.191). Catalysed by mannose PTS system EIIA component: gptB (YPO1758); mannose PTS system EIIC component: manY (YPO1757); mannose PTS system EIID component: gptB (YPO1756).
- D-Fructose <=> D-Fructose 1-phosphate. Protein N(pi)-phospho-L-histidine + D-Fructose <=> Protein histidine + D-Fructose 1-phosphate (R03232, EC 2.7.1.202). Catalysed by fructose PTS system EIIB component: fruA (YPO1300).
- beta-D-Glucose <=> beta-D-Glucose 6-phosphate. ATP + beta-D-Glucose <=> ADP + beta-D-Glucose 6-phosphate (R01600, EC 2.7.1.2). Catalysed by glucokinase: glk.
- alpha-D-Glucose 6-phosphate <=> alpha-D-Glucose. Protein N(pi)-phospho-L-histidine + D-Glucose <=> Protein histidine + alpha-D-Glucose 6-phosphate (R02738, EC 2.7.1.199). Catalysed by sugar PTS system EIIA component: crr (YPO2995); glucose PTS system EIICB or EIICBA component: glcA (YPO1608).
- CTP <=> CMP. CTP + H2O <=> CMP + Diphosphate (R00515, EC 3.6.1.65, 3.6.1.9, 3.6.1.-). Catalysed by nucleoside triphosphate diphosphatase: YPO3378; nucleoside triphosphate pyrophosphatase: yhdE (YPO3668); (d)CTP diphosphatase: nudG (YPO2167).
- CMP <=> Cytosine. CMP + H2O <=> Cytosine + D-Ribose 5-phosphate (R00510, EC 3.2.2.10). Catalysed by pyrimidine/purine-5'-nucleotide nucleosidase: YPO1033.
- CMP <=> Cytidine. CMP + H2O <=> Cytidine + Orthophosphate (R00511, EC 3.1.3.5, 3.1.3.-). Catalysed by 5'-nucleotidase: nagD; 5'/3'-nucleotidase: surE; pyrimidine 5'-nucleotidase: YPO2295.
- Cytidine <=> Uridine. Cytidine + H2O <=> Uridine + Ammonia (R01878, EC 3.5.4.5). Catalysed by cytidine deaminase: cdd (YPO1512).
- Uracil <=> Cytosine. Cytosine + H2O <=> Uracil + Ammonia (R00974, EC 3.5.4.1). Catalysed by cytosine/creatinine deaminase: codA (YPO0162).
- Cytidine <=> Cytosine. Cytidine + Orthophosphate <=> Cytosine + alpha-D-Ribose 1-phosphate (R02296, EC 2.4.2.2). Catalysed by purine/pyrimidine-nucleoside phosphorylase: YPO3213.
- CMP <=> Cytidine. ATP + Cytidine <=> ADP + CMP (R00513, EC 2.7.1.48). Catalysed by uridine kinase: b2066 (YPO1524).
- CMP <=> Cytidine. UTP + Cytidine <=> UDP + CMP (R00516). Catalysed by uridine kinase: b2066.
- CMP <=> Cytidine. GTP + Cytidine <=> GDP + CMP (R00517, EC 2.7.1.48). Catalysed by uridine kinase: b2066.
- CMP <=> Cytidine. dATP + Cytidine <=> dADP + CMP (R01548). Catalysed by uridine kinase: b2066.
- CMP <=> Cytidine. dGTP + Cytidine <=> dGDP + CMP (R02091). Catalysed by uridine kinase: b2066.
- CMP <=> Cytidine. dCTP + Cytidine <=> dCDP + CMP (R02371). Catalysed by uridine kinase: b2066.
- CMP <=> Cytidine. dUTP + Cytidine <=> dUDP + CMP (R02372). Catalysed by uridine kinase: b2066.
- CDP <=> CMP. ATP + CMP <=> ADP + CDP (R00512, EC 2.7.4.25). Catalysed by CMP/dCMP kinase: cmk (YPO1391).
- dCTP <=> dCMP. dCTP + H2O <=> dCMP + Diphosphate (R01668, EC 3.6.1.65). Catalysed by (d)CTP diphosphatase: nudG.
- dCTP <=> dUTP. dCTP + H2O <=> dUTP + Ammonia (R02325, EC 3.5.4.13). Catalysed by dCTP deaminase: b2065 (YPO1525).
- dUDP <=> dUMP. ATP + dUMP <=> ADP + dUDP (R02098, EC 2.7.4.9). Catalysed by dTMP kinase: tmk.
- dUTP <=> UTP. UTP + Formate <=> dUTP + CO2 + H2O (R11635, EC 1.1.98.6). Catalysed by ribonucleoside-triphosphate reductase (formate): nrdD.
- CTP <=> dCTP. CTP + Formate <=> dCTP + CO2 + H2O (R11636, EC 1.1.98.6). Catalysed by ribonucleoside-triphosphate reductase (formate): nrdD.
- L-Serine <=> D-Serine (R00589, EC 5.1.1.10). Catalysed by amino-acid racemase: YPO2758; amino-acid racemase: YPO1687.
- L-Serine <=> Dehydroalanine. L-Serine <=> Dehydroalanine + H2O (R00590, EC 4.3.1.17). Catalysed by L-serine dehydratase: sdaA.
- L-Serine <=> 5,10-Methylenetetrahydromethanopterin. L-Serine + 5,6,7,8-Tetrahydromethanopterin <=> 5,10-Methylenetetrahydromethanopterin + Glycine + H2O (R09099, EC 2.1.2.1). Catalysed by glycine hydroxymethyltransferase: glyA.
- D-Glycerate <=> 2-Hydroxy-3-oxopropanoate. D-Glycerate + NAD+ <=> 2-Hydroxy-3-oxopropanoate + NADH + H+ (R01745, EC 1.1.1.60). Catalysed by 2-hydroxy-3-oxopropionate reductase: YPO3648.
- D-Glycerate <=> 2-Hydroxy-3-oxopropanoate. D-Glycerate + NADP+ <=> 2-Hydroxy-3-oxopropanoate + NADPH + H+ (R01747, EC 1.1.1.60). Catalysed by 2-hydroxy-3-oxopropionate reductase: YPO3648.
- Chitobiose <=> N-Acetyl-D-glucosamine. Chitobiose + H2O <=> 2 N-Acetyl-D-glucosamine (R00022, EC 3.2.1.52). Catalysed by beta-N-acetylhexosaminidase: ycfO (YPO1615).
- Uroporphyrinogen I <=> Coproporphyrinogen I. Uroporphyrinogen I <=> Coproporphyrinogen I + 4 CO2 (R04972, EC 4.1.1.37). Catalysed by uroporphyrinogen decarboxylase: hemE.
- Heme <=> Heme O. Heme + H2O + trans,trans-Farnesyl diphosphate <=> Heme O + Diphosphate (R07411, EC 2.5.1.141). Catalysed by heme o synthase: cyoE (YPO3168).
- Hydroxyproline <=> L-1-Pyrroline-3-hydroxy-5-carboxylate. Hydroxyproline + NAD+ <=> L-1-Pyrroline-3-hydroxy-5-carboxylate + NADH + H+ (R03291, EC 1.5.1.2). Catalysed by pyrroline-5-carboxylate reductase: proC.
- Hydroxyproline <=> L-1-Pyrroline-3-hydroxy-5-carboxylate. Hydroxyproline + NADP+ <=> L-1-Pyrroline-3-hydroxy-5-carboxylate + NADPH + H+ (R03293, EC 1.5.1.2). Catalysed by pyrroline-5-carboxylate reductase: proC.
- alpha-D-Ribose 1-phosphate <=> D-Ribose 5-phosphate (R01057, EC 5.4.2.2, 5.4.2.7). Catalysed by phosphoglucomutase: pgm; phosphopentomutase: b4383 (YPO0439).
- UMP <=> UTP. UTP + H2O <=> UMP + Diphosphate (R00662, EC 3.6.1.9, 3.6.1.-). Catalysed by nucleoside triphosphate diphosphatase: YPO3378; nucleoside triphosphate pyrophosphatase: yhdE; UTP pyrophosphatase: YPO0586.
- UMP <=> Uridine. UMP + H2O <=> Uridine + Orthophosphate (R00963, EC 3.1.3.5, 3.1.3.-). Catalysed by 5'-nucleotidase: nagD; 5'/3'-nucleotidase: surE; pyrimidine 5'-nucleotidase: YPO2295.
- UMP <=> Uracil. UMP + Diphosphate <=> Uracil + 5-Phospho-alpha-D-ribose 1-diphosphate (R00966, EC 2.4.2.9). Catalysed by uracil phosphoribosyltransferase: upp (YPO2827).
- UMP <=> Uridine. UTP + Uridine <=> UDP + UMP (R00967). Catalysed by uridine kinase: b2066.
- UMP <=> Uridine. GTP + Uridine <=> GDP + UMP (R00968, EC 2.7.1.48). Catalysed by uridine kinase: b2066.
- UMP <=> Uridine. ITP + Uridine <=> IDP + UMP (R00970). Catalysed by uridine kinase: b2066.
- UMP <=> Uridine. dGTP + Uridine <=> dGDP + UMP (R01880). Catalysed by uridine kinase: b2066.
- UMP <=> Uridine. dTTP + Uridine <=> dTDP + UMP (R02097). Catalysed by uridine kinase: b2066.
- UMP <=> Uridine. dCTP + Uridine <=> dCDP + UMP (R02327). Catalysed by uridine kinase: b2066.
- UMP <=> Uridine. dUTP + Uridine <=> dUDP + UMP (R02332). Catalysed by uridine kinase: b2066.
- UMP <=> Uracil. UMP + H2O <=> Uracil + D-Ribose 5-phosphate (R12955, EC 3.2.2.10). Catalysed by pyrimidine/purine-5'-nucleotide nucleosidase: YPO1033.
- Riboflavin <=> FMN. FMN + H2O <=> Riboflavin + Orthophosphate (R00548, EC 3.1.3.102, 3.1.3.2). Catalysed by 4-phytase / acid phosphatase: YPO1648; FMN hydrolase / 5-amino-6-(5-phospho-D-ribitylamino)uracil phosphatase: YPO3842.
- Thiamin diphosphate <=> Thiamin monophosphate. Thiamin diphosphate + H2O <=> Thiamin monophosphate + Orthophosphate (R00615, EC 3.6.1.-). Catalysed by ribosome biogenesis GTPase / thiamine phosphate phosphatase: YPO0365.
- Thiamin diphosphate <=> Thiamin triphosphate. Thiamin diphosphate + ADP <=> Thiamin triphosphate + AMP (R11319, EC 2.7.4.3). Catalysed by adenylate kinase: adk.
- Inositol 1-phosphate <=> myo-Inositol. Inositol 1-phosphate + H2O <=> myo-Inositol + Orthophosphate (R01185, EC 3.1.3.25). Catalysed by myo-inositol-1(or 4)-monophosphatase: suhB.
- 2,4,6/3,5-Pentahydroxycyclohexanone <=> 3D-3,5/4-Trihydroxycyclohexane-1,2-dione. 2,4,6/3,5-Pentahydroxycyclohexanone <=> 3D-3,5/4-Trihydroxycyclohexane-1,2-dione + H2O (R02782, EC 4.2.1.44). Catalysed by inosose dehydratase: YPO2586.
- 3D-3,5/4-Trihydroxycyclohexane-1,2-dione <=> 5-Deoxy-D-glucuronate. 3D-3,5/4-Trihydroxycyclohexane-1,2-dione + H2O <=> 5-Deoxy-D-glucuronate (R08603, EC 3.7.1.22). Catalysed by 3D-(3,5/4)-trihydroxycyclohexane-1,2-dione acylhydrolase (decyclizing): YPO2578.
- 5-Deoxy-D-glucuronate <=> 2-Deoxy-5-keto-D-gluconic acid (R08503, EC 5.3.1.30). Catalysed by 5-deoxy-glucuronate isomerase: YPO2587.
- Menaquinone <=> Menaquinol. Menaquinone + H+ + NADH <=> Menaquinol + NAD+ (R02964, EC 1.6.5.2). Catalysed by NAD(P)H dehydrogenase (quinone): wrbA (YPO1857); NAD(P)H dehydrogenase (quinone): YPO1645.
- 2-Polyprenyl-6-methoxyphenol <=> 2-Polyprenyl-6-methoxy-1,4-benzoquinone. 2-Polyprenyl-6-methoxyphenol + Oxygen <=> 2-Polyprenyl-6-methoxy-1,4-benzoquinone + H2O (R08773, EC 1.14.13.-). Catalysed by 2-octaprenyl-6-methoxyphenol hydroxylase: ubiH.
- 2-Polyprenyl-6-methoxy-1,4-benzoquinone <=> 2-Polyprenyl-3-methyl-6-methoxy-1,4-benzoquinone. 2-Polyprenyl-6-methoxy-1,4-benzoquinone + S-Adenosyl-L-methionine <=> 2-Polyprenyl-3-methyl-6-methoxy-1,4-benzoquinone + S-Adenosyl-L-homocysteine (R08774). Catalysed by demethylmenaquinone methyltransferase / 2-methoxy-6-polyprenyl-1,4-benzoquinol methylase: ubiE.
- 2-Polyprenyl-3-methyl-6-methoxy-1,4-benzoquinone <=> 2-Polyprenyl-3-methyl-5-hydroxy-6-methoxy-1,4-benzoquinone. 2-Polyprenyl-3-methyl-6-methoxy-1,4-benzoquinone + Reduced acceptor + Oxygen <=> 2-Polyprenyl-3-methyl-5-hydroxy-6-methoxy-1,4-benzoquinone + Acceptor + H2O (R08775, EC 1.14.13.-). Catalysed by 3-demethoxyubiquinol 3-hydroxylase: ubiF.
- Links Ubiquinol and Ubiquinone. 2 Ubiquinol + Oxygen + 4 H+ <=> 2 Ubiquinone + 2 H2O + 4 H+ (R11325, EC 7.1.1.7). Catalysed by cytochrome bd ubiquinol oxidase subunit I: cydA (YPO1117); cytochrome bd ubiquinol oxidase subunit II: cydB (YPO1118).
- Links Ubiquinol and Ubiquinone. 2 Ubiquinol + Oxygen + 8 H+ <=> 2 Ubiquinone + 2 H2O + 8 H+ (R11335, EC 7.1.1.3). Catalysed by cytochrome o ubiquinol oxidase subunit II: cyoA (YPO3164); cytochrome o ubiquinol oxidase subunit I: cyoB (YPO3165).
- meso-2,6-Diaminoheptanedioate <=> UDP-N-acetylmuramoyl-L-alanyl-gamma-D-glutamyl-meso-2,6-diaminopimelate. ATP + UDP-N-acetylmuramoyl-L-alanyl-D-glutamate + meso-2,6-Diaminoheptanedioate <=> ADP + Orthophosphate + UDP-N-acetylmuramoyl-L-alanyl-gamma-D-glutamyl-meso-2,6-diaminopimelate (R02788, EC 6.3.2.13). Catalysed by UDP-N-acetylmuramoyl-L-alanyl-D-glutamate--2,6-diaminopimelate ligase: murE (YPO0550).
- UDP-N-acetylmuramoyl-L-alanyl-gamma-D-glutamyl-meso-2,6-diaminopimelate <=> UDP-N-acetylmuramoyl-L-alanyl-D-glutamyl-6-carboxy-L-lysyl-D-alanyl-D-alanine. ATP + UDP-N-acetylmuramoyl-L-alanyl-gamma-D-glutamyl-meso-2,6-diaminopimelate + D-Alanyl-D-alanine <=> ADP + Orthophosphate + UDP-N-acetylmuramoyl-L-alanyl-D-glutamyl-6-carboxy-L-lysyl-D-alanyl-D-alanine (R04617, EC 6.3.2.10). Catalysed by UDP-N-acetylmuramoyl-tripeptide--D-alanyl-D-alanine ligase: mra (YPO0551).

Name of this pathway: Metabolic pathways - Yersinia pestis CO92 (biovar Orientalis)
KEGG pathway ype01100
